One subsystem of AGORA2 Escherichia coli TW15901, a genome-scale metabolic model of Escherichia coli TW15901, version 2.01: 9 reactions and 10 genes.

- (S)-3-hydroxybutanoyl-CoA(4-) <-> (R)-3-hydroxybutanoyl-CoA(4-) in the cytosol. (S)-3-Hydroxybutanoyl-coa[c] 3-epimerase (EC 5.1.2.3), encoded by BD75_RS10155 or BD75_RS02945.
- Acetoacetyl-CoA + Acetate <-> Acetoacetate + Acetyl-CoA in the cytosol. Acetyl-CoA:acetoacetyl-CoA transferase, reversible (EC 2.8.3.8), encoded by (BD75_RS13305 or BD75_RS10720) and (BD75_RS13305 or BD75_RS10725).
- (R)-3-hydroxybutyrate + NAD+ <-> Acetoacetate + H+ + NADH in the cytosol. (R)-3-Hydroxybutanoate:NAD+ oxidoreductase (EC 1.1.1.30), encoded by BD75_RS08385.
- Acetate + Butanoyl-CoA <-> Acetyl-CoA + Butyrate in the cytosol. Acetyl-CoA:butyrate-CoA transferase, reversible (EC 2.8.3.8), encoded by (BD75_RS13305 or BD75_RS10725) and (BD75_RS10720 or BD75_RS13305).
- FAD + glutaryl-CoA(5-) + H+ -> crotonoyl-CoA(4-) + CO2 + FADH2 in the cytosol. glutaryl-CoA dehydrogenase (EC 1.3.8.6), no gene assigned.
- crotonoyl-CoA(4-) + H+ + NADH <-> Butanoyl-CoA + NAD+ in the cytosol. acyl-CoA dehydrogenase (butanoyl-CoA) (EC 1.3.8.1), encoded by BD75_RS21005.
- D-Malate + NAD+ -> CO2 + NADH + Pyruvate in the cytosol. malate decarboxylating oxidoreductase (decarboxylating) (EC 1.1.1.83), encoded by BD75_RS12780 and BD75_RS12780.
- H2O + NAD+ + Succinic semialdehyde <-> 2 H+ + NADH + Succinate in the cytosol. succinate-semialdehyde dehydrogenase (NAD), reversible (EC 1.2.1.16, 1.2.1.24), encoded by BD75_RS14120.
- H2O + NADP+ + Succinic semialdehyde <-> 2 H+ + NADPH + Succinate in the cytosol. succinate-semialdehyde dehydrogenase (NADP), reversible (EC 1.2.1.16), encoded by BD75_RS08755.

Subsystem: Butanoate metabolism